Pathway: Terpenoid backbone biosynthesis - Pasteurella multocida subsp. multocida Pm70
KEGG pathway pmu00900
Organism: Pasteurella multocida subsp. multocida Pm70 (Prokaryotes > Bacteria > other Gammaproteobacteria > Pasteurella)
Derived from the reference map by orthology, which does not show that the pathway is active here.
Class: Metabolism > Metabolism of terpenoids and polyketides

Terpenoids, also known as isoprenoids, are a large class of natural products consisting of isoprene (C5) units. There are two biosynthetic pathways, the mevalonate pathway and the non-mevalonate pathway or the MEP/DOXP pathway, for the terpenoid building blocks: isopentenyl diphosphate (IPP) and dimethylallyl diphosphate (DMAPP). The action of prenyltransferases then generates higher-order building blocks: geranyl diphosphate (GPP), farsenyl diphosphate (FPP), and geranylgeranyl diphosphate (GGPP), which are the precursors of monoterpenoids (C10), sesquiterpenoids (C15), and diterpenoids (C20), respectively. Condensation of these building blocks gives rise to the precursors of sterols (C30) and carotenoids (C40). The MEP/DOXP pathway is absent in higher animals and fungi, but in green plants the MEP/DOXP and mevalonate pathways co-exist in separate cellular compartments. The MEP/DOXP pathway, operating in the plastids, is responsible for the formation of essential oil monoterpenes and linalyl acetate, some sesquiterpenes, diterpenes, and carotenoids and phytol. The mevalonate pathway, operating in the cytosol, gives rise to triterpenes, sterols, and most sesquiterpenes.

C5 isoprenoid biosynthesis, non-mevalonate pathway (module M00096, partly present):
1. D-Glyceraldehyde 3-phosphate + Pyruvate <=> 1-Deoxy-D-xylulose 5-phosphate. Pyruvate + D-Glyceraldehyde 3-phosphate <=> 1-Deoxy-D-xylulose 5-phosphate + CO2 (R05636, EC 2.2.1.7). Catalysed by 1-deoxy-D-xylulose-5-phosphate synthase: dxs (PM0532).
2. 1-Deoxy-D-xylulose 5-phosphate => 2-C-Methyl-D-erythritol 4-phosphate. 2-C-Methyl-D-erythritol 4-phosphate + NADP+ <=> 1-Deoxy-D-xylulose 5-phosphate + NADPH + H+ (R05688, EC 1.1.1.267). Catalysed by 1-deoxy-D-xylulose-5-phosphate reductoisomerase: dxr (PM1988).
3. 2-C-Methyl-D-erythritol 4-phosphate => 4-(Cytidine 5'-diphospho)-2-C-methyl-D-erythritol. 2-C-Methyl-D-erythritol 4-phosphate + CTP <=> 4-(Cytidine 5'-diphospho)-2-C-methyl-D-erythritol + Diphosphate (R05633, EC 2.7.7.60). Catalysed by 2-C-methyl-D-erythritol 4-phosphate cytidylyltransferase: PM1608.
4. 4-(Cytidine 5'-diphospho)-2-C-methyl-D-erythritol => 2-Phospho-4-(cytidine 5'-diphospho)-2-C-methyl-D-erythritol. 4-(Cytidine 5'-diphospho)-2-C-methyl-D-erythritol + ATP <=> 2-Phospho-4-(cytidine 5'-diphospho)-2-C-methyl-D-erythritol + ADP (R05634, EC 2.7.1.148). Catalysed by 4-diphosphocytidyl-2-C-methyl-D-erythritol kinase: PM0245.
5. 2-Phospho-4-(cytidine 5'-diphospho)-2-C-methyl-D-erythritol => 2-C-Methyl-D-erythritol 2,4-cyclodiphosphate. 2-Phospho-4-(cytidine 5'-diphospho)-2-C-methyl-D-erythritol <=> 2-C-Methyl-D-erythritol 2,4-cyclodiphosphate + CMP (R05637, EC 4.6.1.12). Catalysed by 2-C-methyl-D-erythritol 2,4-cyclodiphosphate synthase: PM1609.
6. 2-C-Methyl-D-erythritol 2,4-cyclodiphosphate => 1-Hydroxy-2-methyl-2-butenyl 4-diphosphate. 2-C-Methyl-D-erythritol 2,4-cyclodiphosphate + 2 Reduced ferredoxin <=> 1-Hydroxy-2-methyl-2-butenyl 4-diphosphate + H2O + 2 Oxidized ferredoxin (R08689, EC 1.17.7.1). Catalysed by (E)-4-hydroxy-3-methylbut-2-enyl-diphosphate synthase: gcpE (PM2010). Alternatively: 1-Hydroxy-2-methyl-2-butenyl 4-diphosphate + H2O + Oxidized flavodoxin <=> 2-C-Methyl-D-erythritol 2,4-cyclodiphosphate + Reduced flavodoxin (R10859, EC 1.17.7.3). Catalysed by (E)-4-hydroxy-3-methylbut-2-enyl-diphosphate synthase: gcpE.
7. 1-Hydroxy-2-methyl-2-butenyl 4-diphosphate => Isopentenyl diphosphate. 1-Hydroxy-2-methyl-2-butenyl 4-diphosphate + 2 Reduced ferredoxin + 2 H+ <=> Isopentenyl diphosphate + 2 Oxidized ferredoxin + H2O (R05884, EC 1.17.7.4). Catalysed by 4-hydroxy-3-methylbut-2-en-1-yl diphosphate reductase: lytB (PM1664).
8. Isopentenyl diphosphate <=> Dimethylallyl diphosphate. Reaction R01123. No gene is listed for this step.

C10-C20 isoprenoid biosynthesis, bacteria (module M00364, partly present):
1. Dimethylallyl diphosphate + Isopentenyl diphosphate => Geranyl diphosphate. Dimethylallyl diphosphate + Isopentenyl diphosphate <=> Diphosphate + Geranyl diphosphate (R01658, EC 2.5.1.1). Catalysed by farnesyl diphosphate synthase: ispA (PM0533).
2. Geranyl diphosphate + Isopentenyl diphosphate => trans,trans-Farnesyl diphosphate. Geranyl diphosphate + Isopentenyl diphosphate <=> Diphosphate + trans,trans-Farnesyl diphosphate (R02003, EC 2.5.1.10). Catalysed by farnesyl diphosphate synthase: ispA.
3. trans,trans-Farnesyl diphosphate + Isopentenyl diphosphate => Geranylgeranyl diphosphate. Reaction R02061. No gene is listed for this step.

Further reactions:
* trans-Anhydromevalonate 5-phosphate => Isopentenyl phosphate. trans-Anhydromevalonate 5-phosphate <=> Isopentenyl phosphate + CO2 (R12895, EC 4.1.1.126). Catalysed by flavin prenyltransferase: ubiX (PM0700).
* 1-Hydroxy-2-methyl-2-butenyl 4-diphosphate => Dimethylallyl diphosphate. Dimethylallyl diphosphate + 2 Oxidized ferredoxin + H2O <=> 1-Hydroxy-2-methyl-2-butenyl 4-diphosphate + 2 Reduced ferredoxin + 2 H+ (R08210, EC 1.17.7.4). Catalysed by 4-hydroxy-3-methylbut-2-en-1-yl diphosphate reductase: lytB.
* trans,trans-Farnesyl diphosphate => di-trans,poly-cis-Undecaprenyl diphosphate. trans,trans-Farnesyl diphosphate + 8 Isopentenyl diphosphate <=> di-trans,poly-cis-Undecaprenyl diphosphate + 8 Diphosphate (R06447, EC 2.5.1.31). Catalysed by undecaprenyl diphosphate synthase: PM1989.
* trans,trans-Farnesyl diphosphate => all-trans-Octaprenyl diphosphate. trans,trans-Farnesyl diphosphate + 5 Isopentenyl diphosphate <=> all-trans-Octaprenyl diphosphate + 5 Diphosphate (R09248, EC 2.5.1.90). Catalysed by octaprenyl-diphosphate synthase: ispB (PM0346).

Compounds on the reference map, across all species:
Pyruvate; Acetyl-CoA; D-Glyceraldehyde 3-phosphate; Isopentenyl diphosphate; Dimethylallyl diphosphate; Acetoacetyl-CoA; Geranyl diphosphate; Geranylgeranyl diphosphate; (S)-3-Hydroxy-3-methylglutaryl-CoA; (R)-Mevalonate; trans,trans-Farnesyl diphosphate; (R)-5-Phosphomevalonate; (2E,6E)-Farnesol; (R)-5-Diphosphomevalonate; all-trans-Hexaprenyl diphosphate; cis-1,4-Polyisoprene; 2-trans,6-trans-Farnesal; all-trans-Nonaprenyl diphosphate; all-trans-Octaprenyl diphosphate; all-trans-Heptaprenyl diphosphate; Protein C-terminal S-farnesyl-L-cysteine; di-trans,poly-cis-Undecaprenyl diphosphate; Protein C-terminal S-farnesyl-L-cysteine methyl ester; Phytyl diphosphate; ditrans,polycis-Polyprenyl diphosphate; Polyprenol; 2-C-Methyl-D-erythritol 4-phosphate; 4-(Cytidine 5'-diphospho)-2-C-methyl-D-erythritol; 2-Phospho-4-(cytidine 5'-diphospho)-2-C-methyl-D-erythritol; 1-Deoxy-D-xylulose 5-phosphate; 2-C-Methyl-D-erythritol 2,4-cyclodiphosphate; 1-Hydroxy-2-methyl-2-butenyl 4-diphosphate; Isoprene; 2-cis,6-trans-Farnesyl diphosphate; all-trans-Decaprenyl diphosphate; trans,octacis-Decaprenyl diphosphate; Farnesylcysteine; 2-cis,6-cis-Farnesyl diphosphate; tritrans,heptacis-Undecaprenyl diphosphate; trans,polycis-Polyprenyl diphosphate; S-Farnesyl protein; trans,trans-Farnesyl phosphate; Isopentenyl phosphate; (R)-Mevalonate 3-phosphate; (R)-Mevalonate 3,5-bisphosphate; trans-Anhydromevalonate 5-phosphate

Related pathways:
* Glycolysis / Gluconeogenesis; Ubiquinone and other terpenoid-quinone biosynthesis; Cysteine and methionine metabolism
